One subsystem of AGORA2 Citrobacter freundii GTC 09479, a genome-scale metabolic model of Citrobacter freundii GTC 09479, version 2.01: 4 reactions and 9 genes.

1. Retinol Dehydrogenase (All-Trans), EC 1.1.1.1, 1.1.1.105
   Nicotinamide adenine dinucleotide + All-trans-Retinol ⇌ proton + Nicotinamide adenine dinucleotide - reduced + All-trans-Retinal  (cytosol)
   Genes: H262_RS16365 or H262_RS14290 or H262_RS20005 or H262_RS19585 or JMV71_RS11640

2. Retinol Isomerase (11-Cis), EC 5.2.1.7
   All-trans-Retinol ⇌ 11-cis-retinol  (cytosol)
   Genes: tpiA

3. Long-Chain-Alcohol O-Fatty-Acyltransferase, EC 2.3.1.75, 2.3.1.76, 2.3.1.135
   Palmitoyl-CoA (n-C16:0CoA) + 11-cis-retinol ⇌ 11-Cis-Retinyl-Palmitate + Coenzyme A  (cytosol)
   Genes: WP_003847257.1 or H262_RS13065 or pta

4. Acyl-CoA:retinol O-acyltransferase
   Acyl coenzyme A + All-trans-Retinol ⇌ Retinyl Ester + Coenzyme A + proton  (cytosol)
   Genes: H262_RS13065 or WP_003847257.1 or pta

Genes: WP_003847257.1, H262_RS13065, pta, H262_RS16365, H262_RS14290, H262_RS20005, H262_RS19585, JMV71_RS11640, tpiA

Subsystem: Vitamin A metabolism